Butanoate metabolism in Listeria monocytogenes
Subsystem of Listeria_monocytogenes_SLCC_2540 (opencobra/cobratoolbox), a genome-scale metabolic model of Listeria monocytogenes. It holds 5 reactions and 3 genes.

reaction | equation | compartment | EC | gene rule | PMID
ACACCTr: Acetyl-CoA:acetoacetyl-CoA transferase, reversible | Acetoacetyl-CoA + acetate <=> Acetyl-CoA + acetoacetate | cytosol | - | 879089.6.peg.2267 | -
ACTNDH: acetoin dehydrogenase complex | CoA + NAD+ + (R)-Acetoin <=> H+ + Acetyl-CoA + acetaldehyde + NADH | cytosol | - | - | -
BUTCTr: Acetyl-CoA:butyrate-CoA transferase, reversible | acetate + Butanoyl-CoA <=> Acetyl-CoA + butyrate | cytosol | - | 879089.6.peg.2267 | -
BUTKr: Butyrate kinase, reversible | ATP + butyrate <=> ADP + Butanoyl phosphate | cytosol | 2.7.2.7 | 879089.6.peg.1421 | -
ACLDC: acetolactate decarboxylase | H+ + (S)-2-Acetolactate => CO2 + (R)-Acetoin | cytosol | 4.1.1.5 | 879089.6.peg.2067 | -

Genes: 879089.6.peg.2267, 879089.6.peg.2067, 879089.6.peg.1421